Inorganic Ion Transport and Metabolism in an organism or community that the file does not name
Subsystem of ModelinRefCondition_acald (SystemsBioinformatics/cbmpy), a genome-scale metabolic model of an organism or community that the file does not name. It holds 11 reactions.
The model file names no subsystems; reactions are grouped by the subsystem or pathway that their identifiers have in BiGG, VMH, KEGG or MetaCyc, so a group may be only a fragment of its pathway.

- ATP [cytosol] + H2O [cytosol] + Fe2+ [periplasm] => ADP [cytosol] + H+ [cytosol] + Phosphate [cytosol] + Fe2+ [cytosol]. iron (II) transport via ABC system (periplasm), no gene assigned.
- ATP [cytosol] + H2O [cytosol] + Co2+ [cytosol] => ADP [cytosol] + H+ [cytosol] + Phosphate [cytosol] + Co2+ [periplasm]. Cobalt (Co+2) ABC transporter (periplasm), no gene assigned.
- ATP [cytosol] + H2O [cytosol] + Sulfate [periplasm] => ADP [cytosol] + H+ [cytosol] + Phosphate [cytosol] + Sulfate [cytosol]. sulfate transport via ABC system (periplasm) (EC 3.6.3.25), no gene assigned.
- H+ [periplasm] + Sodium [cytosol] <=> H+ [cytosol] + Sodium [periplasm]. sodium transport out via proton antiport (cytoplasm to periplasm), no gene assigned.
- ATP [cytosol] + H2O [cytosol] + Phosphate [periplasm] => ADP [cytosol] + H+ [cytosol] + 2 Phosphate [cytosol]. phosphate transport via ABC system (uptake, periplasm) (EC 3.6.3.27), no gene assigned.
- H+ [periplasm] + Ammonium [periplasm] => H+ [cytosol] + Ammonium [cytosol]. ammonia ireversible transport (periplasm), no gene assigned.
- H+ [periplasm] + Calcium [cytosol] => H+ [cytosol] + Calcium [periplasm]. calcium (Ca+2) transport out via proton antiport (periplasm), no gene assigned.
- ATP [cytosol] + H2O [cytosol] + magnesium [periplasm] => ADP [cytosol] + H+ [cytosol] + Phosphate [cytosol] + magnesium [cytosol]. magnesium (+2) transport in via P-type Atpase, no gene assigned.
- ATP [cytosol] + H2O [cytosol] + Molybdate [periplasm] => ADP [cytosol] + H+ [cytosol] + Phosphate [cytosol] + Molybdate [cytosol]. molybdate transport via ABC system (periplasm) (EC 3.6.3.29), no gene assigned.
- ATP [cytosol] + H2O [cytosol] + Zinc [cytosol] => ADP [cytosol] + H+ [cytosol] + Phosphate [cytosol] + Zinc [periplasm]. Zinc (Zn+2) ABC transporter (periplasm) (EC 3.6.3.5), no gene assigned.
- ATP [cytosol] + H2O [cytosol] + Zinc [periplasm] => ADP [cytosol] + H+ [cytosol] + Phosphate [cytosol] + Zinc [cytosol]. zinc (Zn+2) transport via ABC system (periplasm) (EC 3.6.3.5), no gene assigned.